GCA_014931415.1 (dienerlab/2026_strain_course): S-(6-hydroxy-4-methylhexan-4-yl)-L-cysteinylglycine degradation
Organism: an organism or community that the file does not name
7 reactions and 5 genes.

reaction | equation | compartment | EC | gene rule | PMID
rxn00566_c0: L-Cysteine hydrogen-sulfide-lyase (deaminating; pyruvate-forming) | H2O + L-Cysteine => H+ + Pyruvate + NH3 + H2S | cytosol | 4.4.1.13 | CP063121_1_1084 or CP063121_1_125 or CP063121_1_1763 or CP063121_1_501 | -
rxn01735_c0: L-Cystine L-Cysteine-lyase (deaminating) | H2O + L-Cystine <=> Pyruvate + NH3 + Thiocysteine | cytosol | 4.4.1.13 | CP063121_1_1084 or CP063121_1_125 or CP063121_1_1763 or CP063121_1_501 | -
rxn00950_c0: Cystathionine L-homocysteine-lyase (deaminating) | H2O + Cystathionine => Pyruvate + NH3 + Homocysteine | cytosol | 4.4.1.13 | CP063121_1_1084 or CP063121_1_1172 or CP063121_1_1763 | -
rxn03379_c0: Selenocystathionine L-homocysteine-lyase (deaminating) | H2O + Selenocystathionine => Pyruvate + NH3 + Selenohomocysteine | cytosol | 4.4.1.13 | CP063121_1_1084 or CP063121_1_1172 or CP063121_1_1763 | -
rxn06282_c0: S-Alkyl-L-cysteine alkylthiol-lyase (deaminating) | H2O + H+ + S-Alkyl-L-cysteine => Pyruvate + NH3 + Alkyl thiol | cytosol | 4.4.1.13 | CP063121_1_1084 or CP063121_1_1172 or CP063121_1_1763 | -
rxn06404_c0: RS-CH2-CH(NH3+)COO- thiol-lyase (deaminating) | H2O + H+ + S-Aryl-L-cysteine => Pyruvate + NH3 + RSH | cytosol | 4.4.1.13 | CP063121_1_1084 or CP063121_1_1172 or CP063121_1_1763 | -
rxn15166_c0: L-cystathionine L-homocysteine-lyase (deaminating; pyruvate-forming) | H2O + (2R)-2-azaniumyl-4-{[(2R)-2-azaniumyl-2-carboxylatoethyl]sulfanyl}butanoate => Pyruvate + NH3 + Homocysteine | cytosol | 4.4.1.13 | CP063121_1_1084 or CP063121_1_1172 or CP063121_1_1763 | -

Genes: CP063121_1_1084, CP063121_1_125, CP063121_1_1763, CP063121_1_501, CP063121_1_1172